Model_iJB785 (dwelkie/iJB785-Matlab-2016-PNAS): Cofactor biosynthesis: Thiamine (B1)
Organism: Synechococcus elongatus PCC 7942 = FACHB-805
11 reactions and 10 genes.

1. 4-amino-2-methyl-5-phosphomethylpyrimidine synthetase (AMPMS3)
   S-Adenosyl-L-methionine + Aminoimidazole ribotide ⇌ 2 H+ + 5'-Deoxyadenosine + L-Methionine + CO + Formate + 4-Amino-2-methyl-5-phosphomethylpyrimidine  (cytosol)
   Genes: Synpcc7942_1096

2. Phosphomethylpyrimidine kinase (PMPK), EC 2.7.4.7
   ATP + 4-Amino-2-methyl-5-phosphomethylpyrimidine → 2-Methyl-4-amino-5-hydroxymethylpyrimidine diphosphate + ADP  (cytosol)
   Genes: Synpcc7942_2379

3. Thiamine-phosphate diphoshorylase (TMPPP), EC 2.5.1.3
   2-Methyl-4-amino-5-hydroxymethylpyrimidine diphosphate + 2 H+ + 4-Methyl-5-[2-(phosphonooxy)ethyl]-1,3-thiazole-2-carboxylate → CO2 + Thiamin monophosphate + Diphosphate  (cytosol)
   Genes: Synpcc7942_1057

4. Thiamine-phosphate kinase (TMPK), EC 2.7.4.16
   Thiamin monophosphate + ATP → ADP + Thiamin diphosphate  (cytosol)
   Genes: Synpcc7942_2567

5. Glycine oxidase (ThiO) (GLYCOX1)
   Oxygen + Glycine → H2O2 + Iminoglycine  (cytosol)
   Genes: Synpcc7942_2406

6. Glycine oxidase (GLYCOX2)
   H2O + Iminoglycine → Glyoxylate + ammonium ion  (cytosol)
   Genes: Synpcc7942_2406

7. 1-deoxy-D-xylulose 5-phosphate:thiol sulfurtransferase (ThiG) (DXYTST)
   1-Deoxy-D-xylulose 5-phosphate + Thiamine biosynthesis intermediate 5 + Iminoglycine → 2 H2O + H+ + Thiamine biosynthesis intermediate 1 + 2-[(2R,5Z)-2-Carboxy-4-methylthiazol-5(2H)-ylidene]ethyl phosphate  (cytosol)
   Genes: Synpcc7942_0576

8. Thiazole tautomerase (TenI) (THZT)
   2-[(2R,5Z)-2-Carboxy-4-methylthiazol-5(2H)-ylidene]ethyl phosphate → 4-Methyl-5-[2-(phosphonooxy)ethyl]-1,3-thiazole-2-carboxylate  (cytosol)
   Genes: Synpcc7942_1057

9. ThiS adenylyltransferase sulfur carrier protein (THISAT)
   H+ + ATP + Thiamine biosynthesis intermediate 1 → Diphosphate + Thiamine biosynthesis intermediate 4  (cytosol)
   Genes: Synpcc7942_0158 and Synpcc7942_1058

10. Thiamine biosynthesis step ThiI (THII)
   NADPH + Thiamine biosynthesis intermediate 3 + Thiamine biosynthesis intermediate 4 → AMP + NADP+ + Thiamine biosynthesis intermediate 2 + Thiamine biosynthesis intermediate 5  (cytosol)
   Genes: Synpcc7942_0158 and Synpcc7942_1058

11. Cysteine desulfurase (CYSDS), EC 4.4.1.1, 4.4.1.28, 4.4.1.8
   L-Cysteine + Thiamine biosynthesis intermediate 2 → L-Alanine + H+ + Thiamine biosynthesis intermediate 3  (cytosol)
   Genes: Synpcc7942_0450 and Synpcc7942_1929

Genes: Synpcc7942_1057, Synpcc7942_1096, Synpcc7942_2567, Synpcc7942_2379, Synpcc7942_0450, Synpcc7942_1929, Synpcc7942_0158, Synpcc7942_1058, Synpcc7942_2406, Synpcc7942_0576